One subsystem of AGORA2 Alistipes timonensis JC136, a genome-scale metabolic model of Alistipes timonensis JC136, version 2.01: 9 reactions and 21 genes.

- cellobiose + H2O -> 2 D-glucose in the cytosol. 1,4-beta-D-Glucan glucohydrolase (EC 3.2.1.21), encoded by BLU78_RS11515 or BLU78_RS09250 or BLU78_RS07645 or BLU78_RS03960 or BLU78_RS00585 or BLU78_RS01300 or BLU78_RS03270 or BLU78_RS09015 or BLU78_RS09965 or BLU78_RS11310 or BLU78_RS04430.
- H2O + alpha-Methyl-D-glucoside <-> D-glucose + methanol in the cytosol. beta-glucosidase (methyl-alpha-D-glucoside) (EC 3.2.1.21), encoded by BLU78_RS07645 or BLU78_RS09250 or BLU78_RS11515 or BLU78_RS03960 or BLU78_RS00585 or BLU78_RS01300 or BLU78_RS03270 or BLU78_RS09015 or BLU78_RS04430 or BLU78_RS11310 or BLU78_RS09965.
- H2O + beta-Methylglucoside <-> D-glucose + methanol in the cytosol. beta-glucosidase (EC 3.2.1.21), encoded by BLU78_RS03270 or BLU78_RS01300 or BLU78_RS04430 or BLU78_RS09965 or BLU78_RS11310 or BLU78_RS09015 or BLU78_RS07645 or BLU78_RS09250 or BLU78_RS11515 or BLU78_RS00585 or BLU78_RS03960.
- Maltose + phosphate <-> beta D-Glucose 1-phosphate + D-glucose in the cytosol. Maltose phosphorylase (EC 2.4.1.8), encoded by BLU78_RS08525 and BLU78_RS08525.
- phosphate + Trehalose <-> beta D-Glucose 1-phosphate + D-glucose in the cytosol. alpha,alpha-Trehalose:orthophosphate beta-D-glucosyltransferase (EC 2.4.1.64), encoded by BLU78_RS08525 and BLU78_RS08525.
- Glycogen + phosphate -> D-Glucose 1-phosphate in the cytosol. glycogen phosphorylase, encoded by glgP.
- H2O + Maltose -> 2 D-glucose in the cytosol. Alpha-Glucosidase (EC 3.2.1.20), encoded by BLU78_RS11535 or BLU78_RS04605 or BLU78_RS12060.
- Acetyl-CoA + Maltose <-> Acetyl-maltose + CoA in the cytosol. maltose O-acetyltransferase (EC 2.3.1.79), encoded by BLU78_RS05245 or BLU78_RS01490 or BLU78_RS07755.
- H2O + Trehalose -> 2 D-glucose in the cytosol. Alpha, Alpha-Trehalase (EC 3.2.1.28), encoded by BLU78_RS03570 or BLU78_RS04570.

Subsystem: Starch and sucrose metabolism